Arachidonic acid metabolism in Homo sapiens
Subsystem of blankName (saracardoso/Metabolic_Models), a genome-scale metabolic model of Homo sapiens. It holds 118 reactions and 107 genes.

1. MAR00931, EC 1.14.14.1
   arachidonate + H+ + NADPH + O2 => 7-HETE + H2O + NADP+  (cytosol)
   Genes: CYP3A43 or CYP2D6 or CYP3A5 or CYP2C18 or CYP2E1 or CYP2J2 or CYP19A1 or CYP1B1 or CYP2C9 or CYP2C8 or CYP1A1 or CYP1A2 or CYP4B1 or CYP2U1 or CYP3A4 or CYP3A7 or CYP2C19 or CYP2S1 or CYP4F11 or CYP4Z1 or CYP4F12 or CYP4X1 or CYP4F8 or CYP2B6 or CYP2F1 or CYP2A13 or CYP2A7 or CYP2A6 or CYP3A7-CYP3A51P

2. MAR00932, EC 1.14.14.1
   arachidonate + H+ + NADPH + O2 => 8-HETE + H2O + NADP+  (cytosol)
   Genes: CYP3A43 or CYP2D6 or CYP3A5 or CYP2C18 or CYP2E1 or CYP2J2 or CYP19A1 or CYP1B1 or CYP2C9 or CYP2C8 or CYP1A1 or CYP1A2 or CYP4B1 or CYP2U1 or CYP3A4 or CYP3A7 or CYP2C19 or CYP2S1 or CYP4F11 or CYP4Z1 or CYP4F12 or CYP4X1 or CYP4F8 or CYP2B6 or CYP2F1 or CYP2A13 or CYP2A7 or CYP2A6 or CYP3A7-CYP3A51P

3. MAR00933, EC 1.14.14.1
   arachidonate + H+ + NADPH + O2 => 9-HETE + H2O + NADP+  (cytosol)
   Genes: CYP3A43 or CYP2D6 or CYP3A5 or CYP2C18 or CYP2E1 or CYP2J2 or CYP19A1 or CYP1B1 or CYP2C9 or CYP2C8 or CYP1A1 or CYP1A2 or CYP4B1 or CYP2U1 or CYP3A4 or CYP3A7 or CYP2C19 or CYP2S1 or CYP4F11 or CYP4Z1 or CYP4F12 or CYP4X1 or CYP4F8 or CYP2B6 or CYP2F1 or CYP2A13 or CYP2A7 or CYP2A6 or CYP3A7-CYP3A51P

4. MAR00934, EC 1.14.14.1
   arachidonate + H+ + NADPH + O2 => 10-HETE + H2O + NADP+  (cytosol)
   Genes: CYP3A43 or CYP2D6 or CYP3A5 or CYP2C18 or CYP2E1 or CYP2J2 or CYP19A1 or CYP1B1 or CYP2C9 or CYP2C8 or CYP1A1 or CYP1A2 or CYP4B1 or CYP2U1 or CYP3A4 or CYP3A7 or CYP2C19 or CYP2S1 or CYP4F11 or CYP4Z1 or CYP4F12 or CYP4X1 or CYP4F8 or CYP2B6 or CYP2F1 or CYP2A13 or CYP2A7 or CYP2A6 or CYP3A7-CYP3A51P

5. MAR00935, EC 1.14.14.1
   arachidonate + H+ + NADPH + O2 => 11-HETE + H2O + NADP+  (cytosol)
   Genes: CYP3A43 or CYP2D6 or CYP3A5 or CYP2C18 or CYP2E1 or CYP2J2 or CYP19A1 or CYP1B1 or CYP2C9 or CYP2C8 or CYP1A1 or CYP1A2 or CYP4B1 or CYP2U1 or CYP3A4 or CYP3A7 or CYP2C19 or CYP2S1 or CYP4F11 or CYP4Z1 or CYP4F12 or CYP4X1 or CYP4F8 or CYP2B6 or CYP2F1 or CYP2A13 or CYP2A7 or CYP2A6 or CYP3A7-CYP3A51P

6. MAR00936, EC 1.14.14.1
   arachidonate + H+ + NADPH + O2 => 13-HETE + H2O + NADP+  (cytosol)
   Genes: CYP3A43 or CYP2D6 or CYP3A5 or CYP2C18 or CYP2E1 or CYP2J2 or CYP19A1 or CYP1B1 or CYP2C9 or CYP2C8 or CYP1A1 or CYP1A2 or CYP4B1 or CYP2U1 or CYP3A4 or CYP3A7 or CYP2C19 or CYP2S1 or CYP4F11 or CYP4Z1 or CYP4F12 or CYP4X1 or CYP4F8 or CYP2B6 or CYP2F1 or CYP2A13 or CYP2A7 or CYP2A6 or CYP3A7-CYP3A51P

7. MAR00937, EC 1.14.14.1
   arachidonate + H+ + NADPH + O2 => 16(R)-HETE + H2O + NADP+  (cytosol)
   Genes: CYP3A43 or CYP2D6 or CYP3A5 or CYP2C18 or CYP2E1 or CYP2J2 or CYP19A1 or CYP1B1 or CYP2C9 or CYP2C8 or CYP1A1 or CYP1A2 or CYP4B1 or CYP2U1 or CYP3A4 or CYP3A7 or CYP2C19 or CYP2S1 or CYP4F11 or CYP4Z1 or CYP4F12 or CYP4X1 or CYP4F8 or CYP2B6 or CYP2F1 or CYP2A13 or CYP2A7 or CYP2A6

8. MAR00938, EC 1.14.14.1
   arachidonate + H+ + NADPH + O2 => 17-HETE + H2O + NADP+  (cytosol)
   Genes: CYP3A43 or CYP2D6 or CYP3A5 or CYP2C18 or CYP2E1 or CYP2J2 or CYP19A1 or CYP1B1 or CYP2C9 or CYP2C8 or CYP1A1 or CYP1A2 or CYP4B1 or CYP2U1 or CYP3A4 or CYP3A7 or CYP2C19 or CYP2S1 or CYP4F11 or CYP4Z1 or CYP4F12 or CYP4X1 or CYP4F8 or CYP2B6 or CYP2F1 or CYP2A13 or CYP2A7 or CYP2A6 or CYP3A7-CYP3A51P

9. MAR00939, EC 1.14.14.1
   arachidonate + H+ + NADPH + O2 => 18-HETE + H2O + NADP+  (cytosol)
   Genes: CYP3A43 or CYP2D6 or CYP3A5 or CYP2C18 or CYP2E1 or CYP2J2 or CYP19A1 or CYP1B1 or CYP2C9 or CYP2C8 or CYP1A1 or CYP1A2 or CYP4B1 or CYP2U1 or CYP3A4 or CYP3A7 or CYP2C19 or CYP2S1 or CYP4F11 or CYP4Z1 or CYP4F12 or CYP4X1 or CYP4F8 or CYP2B6 or CYP2F1 or CYP2A13 or CYP2A7 or CYP2A6 or CYP3A7-CYP3A51P

10. MAR00940, EC 1.14.14.1
   arachidonate + H+ + NADPH + O2 => 19(S)-HETE + H2O + NADP+  (cytosol)
   Genes: CYP3A43 or CYP2D6 or CYP3A5 or CYP2C18 or CYP2E1 or CYP2J2 or CYP19A1 or CYP1B1 or CYP2C9 or CYP2C8 or CYP1A1 or CYP1A2 or CYP4B1 or CYP2U1 or CYP3A4 or CYP3A7 or CYP2C19 or CYP2S1 or CYP4F11 or CYP4Z1 or CYP4F12 or CYP4X1 or CYP4F8 or CYP2B6 or CYP2F1 or CYP2A13 or CYP2A7 or CYP2A6

11. MAR00941, EC 1.14.15.3
   arachidonate + H+ + NADPH + O2 => 20-hydroxy-arachidonate + H2O + NADP+  (cytosol)
   Genes: CYP4A22 or CYP4A11 Closed in the default model.

12. MAR00942, EC 1.14.14.1
   arachidonate + H+ + NADPH + O2 => 5,6-EET + H2O + NADP+  (cytosol)
   Genes: CYP3A43 or CYP2D6 or CYP3A5 or CYP2C18 or CYP2E1 or CYP2J2 or CYP19A1 or CYP1B1 or CYP2C9 or CYP2C8 or CYP1A1 or CYP1A2 or CYP4B1 or CYP2U1 or CYP3A4 or CYP3A7 or CYP2C19 or CYP2S1 or CYP4F11 or CYP4Z1 or CYP4F12 or CYP4X1 or CYP4F8 or CYP2B6 or CYP2F1 or CYP2A13 or CYP2A7 or CYP2A6 Closed in the default model.

13. MAR00945, EC 3.3.2.9, 3.3.2.10
   5,6-EET + H2O => 5,6-DHET  (cytosol)
   Genes: EPHX2 or EPHX1

14. MAR00943, EC 1.14.14.1
   arachidonate + FADH2 + O2 => 5,6-EET + FAD + H2O  (cytosol)
   Genes: CYP3A43 or CYP2D6 or CYP3A5 or CYP2C18 or CYP2E1 or CYP2J2 or CYP19A1 or CYP1B1 or CYP2C9 or CYP2C8 or CYP1A1 or CYP1A2 or CYP4B1 or CYP2U1 or CYP3A4 or CYP3A7 or CYP2C19 or CYP2S1 or CYP4F11 or CYP4Z1 or CYP4F12 or CYP4X1 or CYP4F8 or CYP2B6 or CYP2F1 or CYP2A13 or CYP2A7 or CYP2A6 or CYP3A7-CYP3A51P
   Evidence: PMID 8651708 Closed in the default model.

15. MAR00944, EC 1.14.14.1
   arachidonate + FADH2 + O2 => 5,6-EET + FAD + H2O  (endoplasmic reticulum)
   Genes: CYP3A43 or CYP2D6 or CYP3A5 or CYP2C18 or CYP2E1 or CYP2J2 or CYP19A1 or CYP1B1 or CYP2C9 or CYP2C8 or CYP1A1 or CYP1A2 or CYP4B1 or CYP2U1 or CYP3A4 or CYP3A7 or CYP2C19 or CYP2S1 or CYP4F11 or CYP4Z1 or CYP4F12 or CYP4X1 or CYP4F8 or CYP2B6 or CYP2F1 or CYP2A13 or CYP2A7 or CYP2A6 or CYP3A7-CYP3A51P
   Evidence: PMID 8651708

16. MAR00946, EC 1.14.14.1
   arachidonate + H+ + NADPH + O2 => 8,9-EET + H2O + NADP+  (cytosol)
   Genes: CYP3A43 or CYP2D6 or CYP3A5 or CYP2C18 or CYP2E1 or CYP2J2 or CYP19A1 or CYP1B1 or CYP2C9 or CYP2C8 or CYP1A1 or CYP1A2 or CYP4B1 or CYP2U1 or CYP3A4 or CYP3A7 or CYP2C19 or CYP2S1 or CYP4F11 or CYP4Z1 or CYP4F12 or CYP4X1 or CYP4F8 or CYP2B6 or CYP2F1 or CYP2A13 or CYP2A7 or CYP2A6 Closed in the default model.

17. MAR00949, EC 3.3.2.9, 3.3.2.10
   8,9-EET + H2O => 8,9-DHET  (cytosol)
   Genes: EPHX2 or EPHX1

18. MAR00947, EC 1.14.14.1
   arachidonate + FADH2 + O2 => 8,9-EET + FAD + H2O  (cytosol)
   Genes: CYP3A43 or CYP2D6 or CYP3A5 or CYP2C18 or CYP2E1 or CYP2J2 or CYP19A1 or CYP1B1 or CYP2C9 or CYP2C8 or CYP1A1 or CYP1A2 or CYP4B1 or CYP2U1 or CYP3A4 or CYP3A7 or CYP2C19 or CYP2S1 or CYP4F11 or CYP4Z1 or CYP4F12 or CYP4X1 or CYP4F8 or CYP2B6 or CYP2F1 or CYP2A13 or CYP2A7 or CYP2A6 or CYP3A7-CYP3A51P
   Evidence: PMID 8651708 Closed in the default model.

19. MAR00948, EC 1.14.14.1
   arachidonate + FADH2 + O2 => 8,9-EET + FAD + H2O  (endoplasmic reticulum)
   Genes: CYP3A43 or CYP2D6 or CYP3A5 or CYP2C18 or CYP2E1 or CYP2J2 or CYP19A1 or CYP1B1 or CYP2C9 or CYP2C8 or CYP1A1 or CYP1A2 or CYP4B1 or CYP2U1 or CYP3A4 or CYP3A7 or CYP2C19 or CYP2S1 or CYP4F11 or CYP4Z1 or CYP4F12 or CYP4X1 or CYP4F8 or CYP2B6 or CYP2F1 or CYP2A13 or CYP2A7 or CYP2A6 or CYP3A7-CYP3A51P
   Evidence: PMID 8651708

20. MAR00950, EC 1.14.14.1
   arachidonate + H+ + NADPH + O2 => 11,12-EET + H2O + NADP+  (cytosol)
   Genes: CYP3A43 or CYP2D6 or CYP3A5 or CYP2C18 or CYP2E1 or CYP2J2 or CYP19A1 or CYP1B1 or CYP2C9 or CYP2C8 or CYP1A1 or CYP1A2 or CYP4B1 or CYP2U1 or CYP3A4 or CYP3A7 or CYP2C19 or CYP2S1 or CYP4F11 or CYP4Z1 or CYP4F12 or CYP4X1 or CYP4F8 or CYP2B6 or CYP2F1 or CYP2A13 or CYP2A7 or CYP2A6 Closed in the default model.

21. MAR00953, EC 3.3.2.9, 3.3.2.10
   11,12-EET + H2O => 11,12-DHET  (cytosol)
   Genes: EPHX2 or EPHX1

22. MAR01065, EC 1.1.1.35, 1.3.3.6, 2.3.1.154, 2.3.1.16, 3.1.2.2, 4.2.1.17, 5.1.99.4, 6.2.1.-
   11,12-EET + ATP + CoA + 2 H2O + NAD+ + O2 => 9,10-epoxy-(6Z,12Z)-octadecadienoic acid + acetyl-CoA + AMP + H2O2 + NADH + PPi  (cytosol)
   Genes: ACAA1 or HSD17B10 or HADHA or ACOX3 or ACOT7 or ACOT8 or ACOT2 or ECHS1 or SLC27A1 or HSD17B4 or BAAT or HADHB or HADH or SLC27A2 or SLC27A3 or AASDH or ACOX1 or ACSF2 or SLC27A4 or ACAA2 or ACSF3 or ACOT4 or ACOT1 or AMACR

23. MAR01066, EC 1.1.1.35, 1.3.3.6, 2.3.1.154, 2.3.1.16, 3.1.2.2, 4.2.1.17, 5.1.99.4, 6.2.1.-
   9,10-epoxy-(6Z,12Z)-octadecadienoic acid + ATP + CoA + 2 H2O + NAD+ + O2 => 7,8-epoxy-(4Z,10Z)-hexadecadienoic acid + acetyl-CoA + AMP + 2 H+ + H2O2 + NADH + PPi  (cytosol)
   Genes: ACAA1 or HSD17B10 or HADHA or ACOX3 or ACOT7 or ACOT8 or ACOT2 or ECHS1 or SLC27A1 or HSD17B4 or BAAT or HADHB or HADH or SLC27A2 or SLC27A3 or AASDH or ACOX1 or ACSF2 or SLC27A4 or ACAA2 or ACSF3 or ACOT4 or ACOT1 or AMACR

24. MAR01067, EC 1.1.1.35, 1.3.3.6, 2.3.1.154, 2.3.1.16, 3.1.2.2, 4.2.1.17, 5.1.99.4, 6.2.1.-
   7,8-epoxy-(4Z,10Z)-hexadecadienoic acid + ATP + CoA + 2 H2O + NAD+ + O2 => 5,6-epoxy-(8Z)-tetradecenoic acid + acetyl-CoA + AMP + H2O2 + NADH + PPi  (cytosol)
   Genes: ACAA1 or HSD17B10 or HADHA or ACOX3 or ACOT7 or ACOT8 or ACOT2 or ECHS1 or SLC27A1 or HSD17B4 or BAAT or HADHB or HADH or SLC27A2 or SLC27A3 or AASDH or ACOX1 or ACSF2 or SLC27A4 or ACAA2 or ACSF3 or ACOT4 or ACOT1 or AMACR

25. MAR00951, EC 1.14.14.1
   arachidonate + FADH2 + O2 => 11,12-EET + FAD + H2O  (cytosol)
   Genes: CYP3A43 or CYP2D6 or CYP3A5 or CYP2C18 or CYP2E1 or CYP2J2 or CYP19A1 or CYP1B1 or CYP2C9 or CYP2C8 or CYP1A1 or CYP1A2 or CYP4B1 or CYP2U1 or CYP3A4 or CYP3A7 or CYP2C19 or CYP2S1 or CYP4F11 or CYP4Z1 or CYP4F12 or CYP4X1 or CYP4F8 or CYP2B6 or CYP2F1 or CYP2A13 or CYP2A7 or CYP2A6 or CYP3A7-CYP3A51P
   Evidence: PMID 8651708 Closed in the default model.

26. MAR00954, EC 1.14.14.1
   arachidonate + H+ + NADPH + O2 => 14,15-EET + H2O + NADP+  (cytosol)
   Genes: CYP3A43 or CYP2D6 or CYP3A5 or CYP2C18 or CYP2E1 or CYP2J2 or CYP19A1 or CYP1B1 or CYP2C9 or CYP2C8 or CYP1A1 or CYP1A2 or CYP4B1 or CYP2U1 or CYP3A4 or CYP3A7 or CYP2C19 or CYP2S1 or CYP4F11 or CYP4Z1 or CYP4F12 or CYP4X1 or CYP4F8 or CYP2B6 or CYP2F1 or CYP2A13 or CYP2A7 or CYP2A6 Closed in the default model.

27. MAR00957, EC 3.3.2.9, 3.3.2.10
   14,15-EET + H2O => 14,15-DHET  (cytosol)
   Genes: EPHX2 or EPHX1

28. MAR01068, EC 1.1.1.35, 1.3.3.6, 2.3.1.154, 2.3.1.16, 3.1.2.2, 4.2.1.17, 5.1.99.4, 6.2.1.-
   14,15-EET + ATP + CoA + 2 H2O + NAD+ + O2 => 12,13-epoxy-(6Z,9Z)-octadecadienoic acid + acetyl-CoA + AMP + H2O2 + NADH + PPi  (cytosol)
   Genes: ACAA1 or HSD17B10 or HADHA or ACOX3 or ACOT7 or ACOT8 or ACOT2 or ECHS1 or SLC27A1 or HSD17B4 or BAAT or HADHB or HADH or SLC27A2 or SLC27A3 or AASDH or ACOX1 or ACSF2 or SLC27A4 or ACAA2 or ACSF3 or ACOT4 or ACOT1 or AMACR

29. MAR01069, EC 1.1.1.35, 1.3.3.6, 2.3.1.154, 2.3.1.16, 3.1.2.2, 4.2.1.17, 5.1.99.4, 6.2.1.-
   12,13-epoxy-(6Z,9Z)-octadecadienoic acid + ATP + CoA + 2 H2O + NAD+ + O2 => 10,11-epoxy-(4Z,7Z)-hexadecadienoic acid + acetyl-CoA + AMP + 2 H+ + H2O2 + NADH + PPi  (cytosol)
   Genes: ACAA1 or HSD17B10 or HADHA or ACOX3 or ACOT7 or ACOT8 or ACOT2 or ECHS1 or SLC27A1 or HSD17B4 or BAAT or HADHB or HADH or SLC27A2 or SLC27A3 or AASDH or ACOX1 or ACSF2 or SLC27A4 or ACAA2 or ACSF3 or ACOT4 or ACOT1 or AMACR

30. MAR01070, EC 1.1.1.35, 1.3.3.6, 2.3.1.154, 2.3.1.16, 3.1.2.2, 4.2.1.17, 5.1.99.4, 6.2.1.-
   10,11-epoxy-(4Z,7Z)-hexadecadienoic acid + ATP + CoA + H+ + 2 H2O + NAD+ + O2 => 8,9-epoxy-(5Z)-tetradecenoic acid + acetyl-CoA + AMP + H2O2 + NADH + PPi  (cytosol)
   Genes: ACAA1 or HSD17B10 or HADHA or ACOX3 or ACOT7 or ACOT8 or ACOT2 or ECHS1 or SLC27A1 or HSD17B4 or BAAT or HADHB or HADH or SLC27A2 or SLC27A3 or AASDH or ACOX1 or ACSF2 or SLC27A4 or ACAA2 or ACSF3 or ACOT4 or ACOT1 or AMACR

31. MAR00955, EC 1.14.14.1
   arachidonate + FADH2 + O2 => 14,15-EET + FAD + H2O  (cytosol)
   Genes: CYP3A43 or CYP2D6 or CYP3A5 or CYP2C18 or CYP2E1 or CYP2J2 or CYP19A1 or CYP1B1 or CYP2C9 or CYP2C8 or CYP1A1 or CYP1A2 or CYP4B1 or CYP2U1 or CYP3A4 or CYP3A7 or CYP2C19 or CYP2S1 or CYP4F11 or CYP4Z1 or CYP4F12 or CYP4X1 or CYP4F8 or CYP2B6 or CYP2F1 or CYP2A13 or CYP2A7 or CYP2A6 or CYP3A7-CYP3A51P
   Evidence: PMID 8651708 Closed in the default model.

32. MAR00956, EC 1.14.14.1
   arachidonate + FADH2 + O2 => 14,15-EET + FAD + H2O  (endoplasmic reticulum)
   Genes: CYP3A43 or CYP2D6 or CYP3A5 or CYP2C18 or CYP2E1 or CYP2J2 or CYP19A1 or CYP1B1 or CYP2C9 or CYP2C8 or CYP1A1 or CYP1A2 or CYP4B1 or CYP2U1 or CYP3A4 or CYP3A7 or CYP2C19 or CYP2S1 or CYP4F11 or CYP4Z1 or CYP4F12 or CYP4X1 or CYP4F8 or CYP2B6 or CYP2F1 or CYP2A13 or CYP2A7 or CYP2A6 or CYP3A7-CYP3A51P
   Evidence: PMID 8651708

33. MAR00958, EC 1.13.11.34
   arachidonate + O2 => 5(S)-HPETE  (cytosol)
   Genes: ALOX5
   Evidence: PMID 3118366, 3164719, 3006030

34. MAR00959, EC 1.13.11.34
   5(S)-HPETE => H2O + leukotriene A4  (cytosol)
   Genes: ALOX5
   Evidence: PMID 3164719, 3118366, 3006030

35. MAR00960, EC 1.11.1.9
   5(S)-HPETE + 2 GSH => 5(S)-HETE + GSSG + H2O  (cytosol)
   Genes: GPX7 or PRDX6 or GPX8 or GPX4 or GPX2 or GPX6 or GPX3 or GPX5 or GPX1 Closed in the default model.

36. MAR00961, EC 1.13.11.31
   5(S)-HETE + 2 H+ + O2 => H2O + leukotriene B4  (cytosol)
   Genes: ALOX12
   Evidence: PMID 1326548, 7929234

37. Carbonyl Reductase (NADPH) (MAR03886), EC 1.1.1.184
   leukotriene B4 + NADP+ => 5-oxo-12-HETE + H+ + NADPH  (cytosol)
   Genes: CBR1 or CBR3
   Evidence: PMID 1326548, 7929234 Closed in the default model.

38. MAR00979
   5-oxo-12-HETE <=> 5-oxo-6-trans-LTB4  (cytosol)
   Evidence: PMID 1326548, 7929234

39. Leukotriene-B4 20-Monooxygenase (MAR03909), EC 1.14.13.30
   H+ + leukotriene B4 + NADPH + O2 => 5,12,20-TriHETE + H2O + NADP+  (cytosol)
   Evidence: PMID 10224163, 2377602, 9837935

40. MAR00969, EC 1.14.13.30
   5(S)-HETE + H+ + NADPH + O2 => 20-hydroxy-5S-HETE + H2O + NADP+  (cytosol)
   Genes: CYP4F11 or CYP4F22 or CYP4F2 or CYP4F8 or CYP4F3
   Evidence: PMID 7929234, 1326548

41. MAR00971, EC 1.13.11.34
   5(S)-HETE + 2 H+ + O2 => 5,15-DiHETE + H2O  (cytosol)
   Genes: ALOX5
   Evidence: PMID 1326548, 7929234

42. MAR00973, EC 1.1.1.184
   5(S)-HETE + NADP+ <=> 5-oxo-ETE + H+ + NADPH  (cytosol)
   Genes: DHRS4 or CBR1 or CBR3
   Evidence: PMID 1326548, 7929234

43. MAR00976, EC 1.13.11.31
   5-oxo-ETE + 2 H+ + O2 => 5-oxo-12-HETE + H2O  (cytosol)
   Genes: ALOX12
   Evidence: PMID 7929234, 1326548

44. Arachidonate 12-Lipoxygenase (MAR03932), EC 1.13.11.31
   2 5-oxo-ETE + O2 => 2 5-oxo-12-HETE  (cytosol)
   Genes: ALOX12
   Evidence: PMID 1326548, 7929234 Closed in the default model.

45. MAR00963, EC 1.11.1.9
   5(S)-HPETE + 2 GSH => 5(S)-HETE + GSSG + H2O  (mitochondria)
   Genes: GPX7 or PRDX6 or GPX8 or GPX4 or GPX2 or GPX6 or GPX3 or GPX5 or GPX1

46. MAR00964, EC 1.13.11.31
   5(S)-HETE + 2 H+ + O2 => H2O + leukotriene B4  (mitochondria)
   Genes: ALOX12
   Evidence: PMID 1326548, 7929234

47. Carbonyl Reductase (NADPH) (MAR03887), EC 1.1.1.184
   leukotriene B4 + NADP+ <=> H+ + NADPH + 5-oxo-12-HETE  (mitochondria)
   Genes: DHRS4
   Evidence: PMID 1326548, 7929234

48. Carbonyl Reductase (NADPH) (MAR03894), EC 1.1.1.184
   5(S)-HETE + NADP+ <=> H+ + NADPH + 5-oxo-ETE  (mitochondria)
   Genes: DHRS4
   Evidence: PMID 1326548, 7929234

49. Arachidonate 12-Lipoxygenase (MAR03934), EC 1.13.11.31
   O2 + 2 5-oxo-ETE => 2 5-oxo-12-HETE  (mitochondria)
   Evidence: PMID 1326548, 7929234

50. MAR00967, EC 1.13.11.31
   5(S)-HETE + 2 H+ + O2 => H2O + leukotriene B4  (endoplasmic reticulum)
   Genes: ALOX12
   Evidence: PMID 1326548, 7929234 Closed in the default model.

51. MAR00980, EC 1.1.1.184
   5,12-DiHETE + NADP+ => 5-oxo-12-HETE + H+ + NADPH  (cytosol)
   Genes: DHRS4 or CBR1 or CBR3
   Evidence: PMID 7929234, 1326548 Closed in the default model.

52. MAR00981, EC 1.14.13.30
   5,12-DiHETE + H+ + NADPH + O2 => 5,12,20-TriHETE + H2O + NADP+  (cytosol)
   Genes: CYP4F11 or CYP4F22 or CYP4F2 or CYP4F8 or CYP4F3
   Evidence: PMID 9837935, 2377602, 10224163 Closed in the default model.

53. MAR00983, EC 1.13.11.33
   arachidonate + O2 => 15(S)-HPETE  (cytosol)
   Genes: ALOX15 or ALOX15B Closed in the default model.

54. MAR00991, EC 1.14.14.1
   15(S)-HPETE <=> 15H-11,12-EETA  (cytosol)
   Genes: CYP3A43 or CYP2D6 or CYP3A5 or CYP2C18 or CYP2E1 or CYP2J2 or CYP19A1 or CYP1B1 or CYP2C9 or CYP2C8 or CYP1A1 or CYP1A2 or CYP4B1 or CYP2U1 or CYP3A4 or CYP3A7 or CYP2C19 or CYP2S1 or CYP4F11 or CYP4Z1 or CYP4F12 or CYP4X1 or CYP4F8 or CYP2B6 or CYP2F1 or CYP2A13 or CYP2A7 or CYP2A6

55. MAR00992, EC 1.14.14.1
   11,12,15-THETA <=> 15H-11,12-EETA + H2O  (cytosol)
   Genes: CYP3A43 or CYP2D6 or CYP3A5 or CYP2C18 or CYP2E1 or CYP2J2 or CYP19A1 or CYP1B1 or CYP2C9 or CYP2C8 or CYP1A1 or CYP1A2 or CYP4B1 or CYP2U1 or CYP3A4 or CYP3A7 or CYP2C19 or CYP2S1 or CYP4F11 or CYP4Z1 or CYP4F12 or CYP4X1 or CYP4F8 or CYP2B6 or CYP2F1 or CYP2A13 or CYP2A7 or CYP2A6

56. MAR00993, EC 1.14.14.1
   11h-14,15-EETA <=> 15(S)-HPETE  (cytosol)
   Genes: CYP3A43 or CYP2D6 or CYP3A5 or CYP2C18 or CYP2E1 or CYP2J2 or CYP19A1 or CYP1B1 or CYP2C9 or CYP2C8 or CYP1A1 or CYP1A2 or CYP4B1 or CYP2U1 or CYP3A4 or CYP3A7 or CYP2C19 or CYP2S1 or CYP4F11 or CYP4Z1 or CYP4F12 or CYP4X1 or CYP4F8 or CYP2B6 or CYP2F1 or CYP2A13 or CYP2A7 or CYP2A6

57. MAR01010, EC 1.13.11.31
   14,15-DiHETE <=> 15(S)-HPETE  (cytosol)
   Genes: ALOX12
   Evidence: PMID 10224163

58. MAR01015, EC 1.13.11.34
   15(S)-HPETE + O2 => 5,6-epoxytetraene + H2O2  (cytosol)
   Genes: ALOX5
   Evidence: PMID 9870464, 11323741 Closed in the default model.

59. MAR01020, EC 3.3.2.9, 3.3.2.10
   5,6-epoxytetraene + H2O => lipoxin B4  (cytosol)
   Genes: EPHX2 or EPHX1
   Evidence: PMID 11323741, 9870464 Closed in the default model.

60. MAR01025, EC 3.3.2.9, 3.3.2.10
   5,6-epoxytetraene + H2O => lipoxin A4  (cytosol)
   Genes: EPHX2 or EPHX1
   Evidence: PMID 9870464, 11323741 Closed in the default model.

61. MAR00985, EC 1.13.11.33
   arachidonate + O2 => 15(S)-HPETE  (nucleus)
   Genes: ALOX15 or ALOX15B

62. MAR01011, EC 1.13.11.31
   14,15-DiHETE <=> 15(S)-HPETE  (nucleus)
   Genes: ALOX12
   Evidence: PMID 10224163

63. MAR01016, EC 1.13.11.34
   15(S)-HPETE + O2 => 5,6-epoxytetraene + H2O2  (nucleus)
   Genes: ALOX5
   Evidence: PMID 9870464, 11323741 Closed in the default model.

64. MAR01021, EC 3.3.2.9, 3.3.2.10
   5,6-epoxytetraene + H2O <=> lipoxin B4  (nucleus)
   Genes: EPHX2 or EPHX1
   Evidence: PMID 11323741, 9870464

65. MAR01026, EC 3.3.2.9, 3.3.2.10
   5,6-epoxytetraene + H2O <=> lipoxin A4  (nucleus)
   Genes: EPHX2 or EPHX1
   Evidence: PMID 9870464, 11323741

66. MAR00986, EC 1.13.11.33
   arachidonate + O2 => 15(S)-HPETE  (endoplasmic reticulum)
   Genes: ALOX15 or ALOX15B

67. MAR01017, EC 1.13.11.34
   15(S)-HPETE + O2 => 5,6-epoxytetraene + H2O2  (endoplasmic reticulum)
   Genes: ALOX5
   Evidence: PMID 9870464, 11323741

68. MAR01022, EC 3.3.2.9, 3.3.2.10
   5,6-epoxytetraene + H2O <=> lipoxin B4  (endoplasmic reticulum)
   Genes: EPHX2 or EPHX1
   Evidence: PMID 11323741, 9870464

69. MAR01027, EC 3.3.2.9, 3.3.2.10
   5,6-epoxytetraene + H2O <=> lipoxin A4  (endoplasmic reticulum)
   Genes: EPHX2 or EPHX1
   Evidence: PMID 9870464, 11323741

70. MAR00994, EC 1.14.14.1
   11,14,15-THETA <=> 11h-14,15-EETA + H2O  (cytosol)
   Genes: CYP3A43 or CYP2D6 or CYP3A5 or CYP2C18 or CYP2E1 or CYP2J2 or CYP19A1 or CYP1B1 or CYP2C9 or CYP2C8 or CYP1A1 or CYP1A2 or CYP4B1 or CYP2U1 or CYP3A4 or CYP3A7 or CYP2C19 or CYP2S1 or CYP4F11 or CYP4Z1 or CYP4F12 or CYP4X1 or CYP4F8 or CYP2B6 or CYP2F1 or CYP2A13 or CYP2A7 or CYP2A6

71. MAR00995, EC 1.14.99.1
   arachidonate + H+ + NADPH + O2 => 15(R)-HETE + H2O + NADP+  (cytosol)
   Genes: PTGS2 or PTGS1

72. MAR00998, EC 1.13.11.34
   15(R)-HETE + O2 => (5S,6S)-epoxy-(15R)-hydroxy-ETE + H2O  (cytosol)
   Genes: ALOX5
   Evidence: PMID 11323741, 11323741, 9870464

73. MAR01002, EC 3.3.2.9, 3.3.2.10
   (5S,6S)-epoxy-(15R)-hydroxy-ETE + H2O <=> 15-epi-lipoxin A4  (cytosol)
   Genes: EPHX2 or EPHX1
   Evidence: PMID 11323741, 9870464, 11323741

74. MAR01006, EC 3.3.2.9, 3.3.2.10
   (5S,6S)-epoxy-(15R)-hydroxy-ETE + H2O <=> 15-epi-lipoxin B4  (cytosol)
   Genes: EPHX2 or EPHX1
   Evidence: PMID 11323741, 11323741, 9870464

75. MAR00997, EC 1.14.99.1
   arachidonate + H+ + NADPH + O2 => 15(R)-HETE + H2O + NADP+  (endoplasmic reticulum)
   Genes: PTGS2 or PTGS1

76. MAR01000, EC 1.13.11.34
   15(R)-HETE + O2 => (5S,6S)-epoxy-(15R)-hydroxy-ETE + H2O  (endoplasmic reticulum)
   Genes: ALOX5
   Evidence: PMID 11323741, 11323741, 9870464

77. MAR01004, EC 3.3.2.9, 3.3.2.10
   (5S,6S)-epoxy-(15R)-hydroxy-ETE + H2O <=> 15-epi-lipoxin A4  (endoplasmic reticulum)
   Genes: EPHX2 or EPHX1
   Evidence: PMID 11323741, 9870464, 11323741

78. MAR01008, EC 3.3.2.9, 3.3.2.10
   (5S,6S)-epoxy-(15R)-hydroxy-ETE + H2O <=> 15-epi-lipoxin B4  (endoplasmic reticulum)
   Genes: EPHX2 or EPHX1
   Evidence: PMID 11323741, 11323741, 9870464

79. MAR01013, EC 1.13.11.34
   14,15-DiHETE + 2 H+ + O2 => H2O + lipoxin B4  (cytosol)
   Genes: ALOX5
   Evidence: PMID 9870464, 11323741 Closed in the default model.

80. MAR01014, EC 1.13.11.34
   14,15-DiHETE + 2 H+ + O2 => H2O + lipoxin B4  (nucleus)
   Genes: ALOX5
   Evidence: PMID 9870464, 11323741

81. MAR01029, EC 1.13.11.31
   arachidonate + O2 => 12(S)-HPETE  (cytosol)
   Genes: ALOX12 Closed in the default model.

82. MAR01037, EC 1.13.11.31
   12(S)-HPETE + 2 GSH => 12(S)-HETE + GSSG + H2O  (cytosol)
   Genes: ALOX12

83. MAR01040
   12(S)-HETE + NADP+ => 12-oxoETE + H+ + NADPH  (cytosol)

84. MAR01071, EC 1.14.13.30
   12(S)-HETE + H+ + NADPH + O2 => 12,20-diHETE + H2O + NADP+  (cytosol)
   Genes: CYP4F11 or CYP4F22 or CYP4F2 or CYP4F8 or CYP4F3
   Evidence: PMID 3040745

85. MAR01073, EC 1.13.11.31
   12(S)-HETE + 2 H+ + O2 => 11,12-dihydroxy-(5E,7E,9E,14Z)-eicosatetraenoate + H2O  (cytosol)
   Genes: ALOX12

86. MAR01074, EC 1.3.1.-
   12(S)-HETE + H+ + NADH <=> 12-hetre + NAD+  (cytosol)
   Genes: PTGR1 or HSD17B12 or TECRL

87. MAR01075, EC 1.13.11.34
   12(S)-HETE + 2 H+ + O2 => H2O + leukotriene B4  (cytosol)
   Genes: ALOX5
   Evidence: PMID 9837935, 2377602, 10224163 Closed in the default model.

88. MAR01041, EC 5.4.4.-
   12(S)-HPETE <=> hepoxilin B3  (cytosol)

89. MAR01042
   H2O + hepoxilin B3 <=> trioxilin B3  (cytosol)

90. MAR01043, EC 1.11.1.9
   12(S)-HPETE <=> hepoxilin A3  (cytosol)
   Genes: GPX7 or PRDX6 or GPX8 or GPX4 or GPX2 or GPX6 or GPX3 or GPX5 or GPX1
   Evidence: PMID 9837935, 3942774, 2377602, 10224163

91. MAR01050, EC 2.5.1.18
   GSH + hepoxilin A3 <=> hepoxilin A3-c  (cytosol)
   Genes: MGST1 or GSTO2 or GSTP1 or MGST2 or GSTT2 or GSTZ1 or GSTT2B or GSTM1 or GSTM5 or GSTM3 or MGST3 or PTGES or GSTO1 or HPGDS or GSTM4 or GSTA4 or GSTA3 or GSTA5 or GSTK1 or GSTM2 or GSTA1 or GSTA2
   Evidence: PMID 9755286

92. MAR01055, EC 3.3.2.9, 3.3.2.10
   H2O + hepoxilin A3 <=> trioxilin A3  (cytosol)
   Genes: EPHX2 or EPHX1
   Evidence: PMID 3942774

93. MAR01059, EC 1.14.13.30
   H+ + hepoxilin A3 + NADPH + O2 => 20-OH-hepoxilin A3 + H2O + NADP+  (cytosol)
   Genes: CYP4F11 or CYP4F22 or CYP4F2 or CYP4F8 or CYP4F3
   Evidence: PMID 9837935, 2377602, 10224163

94. MAR01030, EC 1.13.11.31
   arachidonate + O2 => 12(S)-HPETE  (extracellular)
   Genes: ALOX12 Closed in the default model.

95. MAR01045, EC 1.11.1.9
   12(S)-HPETE <=> hepoxilin A3  (extracellular)
   Genes: GPX7 or PRDX6 or GPX8 or GPX4 or GPX2 or GPX6 or GPX3 or GPX5 or GPX1
   Evidence: PMID 9837935, 3942774, 2377602, 10224163

96. MAR01033, EC 1.13.11.31
   arachidonate + O2 => 12(S)-HPETE  (endoplasmic reticulum)
   Genes: ALOX12

97. MAR01039, EC 1.13.11.31
   12(S)-HPETE + 2 GSH => 12(S)-HETE + GSSG + H2O  (endoplasmic reticulum)
   Genes: ALOX12

98. MAR01072, EC 1.14.13.30
   12(S)-HETE + H+ + NADPH + O2 => 12,20-diHETE + H2O + NADP+  (endoplasmic reticulum)
   Genes: CYP4F11 or CYP4F22 or CYP4F2 or CYP4F8 or CYP4F3
   Evidence: PMID 3040745

99. MAR01077, EC 1.13.11.34
   12(S)-HETE + 2 H+ + O2 => H2O + leukotriene B4  (endoplasmic reticulum)
   Genes: ALOX5
   Evidence: PMID 9837935, 2377602, 10224163 Closed in the default model.

100. MAR01049, EC 1.11.1.9
   12(S)-HPETE <=> hepoxilin A3  (endoplasmic reticulum)
   Genes: GPX7 or PRDX6 or GPX8 or GPX4 or GPX2 or GPX6 or GPX3 or GPX5 or GPX1
   Evidence: PMID 9837935, 3942774, 2377602, 10224163

101. MAR01057, EC 3.3.2.9, 3.3.2.10
   H2O + hepoxilin A3 <=> trioxilin A3  (endoplasmic reticulum)
   Genes: EPHX2 or EPHX1
   Evidence: PMID 3942774

102. MAR01061, EC 1.14.13.30
   H+ + hepoxilin A3 + NADPH + O2 => 20-OH-hepoxilin A3 + H2O + NADP+  (endoplasmic reticulum)
   Genes: CYP4F11 or CYP4F22 or CYP4F2 or CYP4F8 or CYP4F3
   Evidence: PMID 9837935, 2377602, 10224163

103. MAR01062, EC 1.13.11.31
   arachidonate + O2 => 8(S)-HPETE  (cytosol)
   Genes: ALOX12

104. MAR01063, EC 1.13.11.31
   8(S)-HPETE + 2 GSH => 8(S)-HETE + GSSG + H2O  (cytosol)
   Genes: ALOX12

105. MAR01064, EC 1.13.11.31
   arachidonate + O2 => (11R)-HPETE  (cytosol)
   Genes: ALOX12

106. MAR03015, EC 3.1.2.2, 3.1.2.22
   arachidonyl-CoA + H2O => arachidonate + CoA + H+  (peroxisome)
   Genes: ACOT7 or ACOT2 or PPT1 or BAAT or ACOT4 or ACOT1 or ACOT6 or PPT2 or EGFL8
   Evidence: PMID 10092594, 6151837 Closed in the default model.

107. MAR00987, EC 1.13.11.33
   arachidonate + O2 => 15(S)-HPETE  (peroxisome)
   Genes: ALOX15 or ALOX15B

108. MAR01018, EC 1.13.11.34
   15(S)-HPETE + O2 => 5,6-epoxytetraene + H2O2  (peroxisome)
   Genes: ALOX5
   Evidence: PMID 9870464, 11323741

109. MAR01023, EC 3.3.2.9, 3.3.2.10
   5,6-epoxytetraene + H2O <=> lipoxin B4  (peroxisome)
   Genes: EPHX2 or EPHX1
   Evidence: PMID 11323741, 9870464

110. MAR01028, EC 3.3.2.9, 3.3.2.10
   5,6-epoxytetraene + H2O <=> lipoxin A4  (peroxisome)
   Genes: EPHX2 or EPHX1
   Evidence: PMID 9870464, 11323741

111. MAR00996, EC 1.14.99.1
   arachidonate + H+ + NADPH + O2 => 15(R)-HETE + H2O + NADP+  (peroxisome)
   Genes: PTGS2 or PTGS1

112. MAR00999, EC 1.13.11.34
   15(R)-HETE + O2 => (5S,6S)-epoxy-(15R)-hydroxy-ETE + H2O  (peroxisome)
   Genes: ALOX5
   Evidence: PMID 11323741, 11323741, 9870464

113. MAR01003, EC 3.3.2.9, 3.3.2.10
   (5S,6S)-epoxy-(15R)-hydroxy-ETE + H2O <=> 15-epi-lipoxin A4  (peroxisome)
   Genes: EPHX2 or EPHX1
   Evidence: PMID 11323741, 9870464, 11323741

114. MAR01007, EC 3.3.2.9, 3.3.2.10
   (5S,6S)-epoxy-(15R)-hydroxy-ETE + H2O <=> 15-epi-lipoxin B4  (peroxisome)
   Genes: EPHX2 or EPHX1
   Evidence: PMID 11323741, 11323741, 9870464

115. MAR01034, EC 1.13.11.31
   arachidonate + O2 => 12(S)-HPETE  (peroxisome)
   Genes: ALOX12

116. MAR01048, EC 1.11.1.9
   12(S)-HPETE <=> hepoxilin A3  (peroxisome)
   Genes: GPX7 or PRDX6 or GPX8 or GPX4 or GPX2 or GPX6 or GPX3 or GPX5 or GPX1
   Evidence: PMID 9837935, 3942774, 2377602, 10224163

117. MAR01054, EC 2.5.1.18
   GSH + hepoxilin A3 <=> hepoxilin A3-c  (peroxisome)
   Genes: MGST1 or GSTO2 or GSTP1 or MGST2 or GSTT2 or GSTZ1 or GSTT2B or GSTM1 or GSTM5 or GSTM3 or MGST3 or PTGES or GSTO1 or HPGDS or GSTM4 or GSTA4 or GSTA3 or GSTA5 or GSTK1 or GSTM2 or GSTA1 or GSTA2
   Evidence: PMID 9755286

118. MAR01058, EC 3.3.2.9, 3.3.2.10
   H2O + hepoxilin A3 <=> trioxilin A3  (peroxisome)
   Genes: EPHX2 or EPHX1
   Evidence: PMID 3942774

Genes: CYP3A43, CYP2D6, CYP3A5, CYP2C18, CYP2E1, CYP2J2, CYP19A1, CYP1B1, CYP2C9, CYP2C8, CYP1A1, CYP1A2, CYP4B1, CYP2U1, CYP3A4, CYP3A7, CYP2C19, CYP2S1, CYP4F11, CYP4Z1, CYP4F12, CYP4X1, CYP4F8, CYP2B6, CYP2F1, CYP2A13, CYP2A7, CYP2A6, CYP3A7-CYP3A51P, CYP4A22, CYP4A11, EPHX2, EPHX1, ALOX5, GPX7, PRDX6, GPX8, GPX4, GPX2, GPX6, GPX3, GPX5, GPX1, ALOX12, CYP4F22, CYP4F2, CYP4F3, DHRS4, CBR1, CBR3, ALOX15, ALOX15B, PTGS2, PTGS1, MGST1, GSTO2, GSTP1, MGST2, GSTT2, GSTZ1, GSTT2B, GSTM1, GSTM5, GSTM3, MGST3, PTGES, GSTO1, HPGDS, GSTM4, GSTA4, GSTA3, GSTA5, GSTK1, GSTM2, GSTA1, GSTA2, ACAA1, HSD17B10, HADHA, ACOX3, ACOT7, ACOT8, ACOT2, ECHS1, SLC27A1, HSD17B4, BAAT, HADHB, HADH, SLC27A2, SLC27A3, AASDH, ACOX1, ACSF2, SLC27A4, ACAA2, ACSF3, ACOT4, ACOT1, AMACR, PTGR1, HSD17B12, TECRL, PPT1, ACOT6, PPT2, EGFL8